iCEL1314 (Mouse-GEM): Iron metabolism
Organism: an organism that the file does not name
9 reactions and 8 genes.

1. RM02480, EC 4.4.1.17
   Apo cytochrome C + Protoheme <-> Ferrocytochrome C  (mitochondrion)
   Genes: cchl-1 and (cyc-2.1 or cyc-2.2)

2. RM07411, EC 2.5.1.-
   H2O [mitochondrion] + Protoheme [mitochondrion] + Farnesyl diphosphate [cytosol] -> Diphosphate [mitochondrion] + heme O [mitochondrion]
   Genes: cox-10

3. RM07412
   O2 + heme O <-> H2O + heme A  (mitochondrion)
   Genes: cox-15

4. DMN0006
   heme A ->  (mitochondrion)
   Genes: NA

5. DMN0005
   heme O ->  (mitochondrion)
   Genes: NA

6. DMN0007
   Fe2+ ->  (cytosol)
   Genes: NA

7. DMN0008
   Fe3+ ->  (cytosol)
   Genes: NA

8. TCE5006
   Protoheme [extracellular space] -> Protoheme [cytosol]
   Genes: hrg-1 or hrg-4

9. RCC0076
   Apohemeprotein + Protoheme <-> Hemeprotein  (cytosol)
   Genes: NA

Genes: cchl-1, cyc-2.1, cyc-2.2, NA, cox-10, cox-15, hrg-1, hrg-4